Acinetobacter_sp._ADP1_SEED_model (yw595/SEED): Methylcitrate cycle
Organism: Acinetobacter baylyi ADP1
6 reactions and 6 genes.

reaction | equation | compartment | EC | gene rule | PMID
rxn03061: (2S,3R)-3-Hydroxybutane-1,2,3-tricarboxylate hydro-lyase | Methylisocitrate <=> H2O + cis-2-Methylaconitate | cytosol | 4.2.1.99 | (peg.2279) or (peg.2803) | -
rxn03060: 2-Hydroxybutane-1,2,3-tricarboxylate hydro-lyase | 2-Methylcitrate <=> H2O + cis-2-Methylaconitate | cytosol | 4.2.1.79 | peg.2515 | -
rxn00986: Propanoate:CoA ligase (AMP-forming) | PPi + Propionyladenylate => ATP + H+ + Propionate | cytosol | 6.2.1.1 | peg.3139 | -
rxn00289: (2S,3R)-3-Hydroxybutane-1,2,3-tricarboxylate pyruvate-lyase | Methylisocitrate <=> Pyruvate + Succinate | cytosol | 4.1.3.30 | peg.2517 | -
rxn00675: Propinol adenylate:CoA ligase (AMP-forming) | CoA + Propionyladenylate => AMP + Propionyl-CoA | cytosol | 6.2.1.1 | peg.3139 | -
rxn00679: 2-Methylcitrate oxaloacetate-lyase | H2O + Oxaloacetate + Propionyl-CoA => CoA + H+ + 2-Methylcitrate | cytosol | 4.1.3.31 | peg.2516 | -

Genes: peg.2279, peg.2803, peg.3139, peg.2517, peg.2515, peg.2516